Unassigned in Bifidobacterium breve HPH0326
Subsystem of AGORA 1.03 Bifidobacterium breve HPH0326, a genome-scale metabolic model of Bifidobacterium breve HPH0326. It holds 3 reactions and 2 genes.

1. ATP:(R)-Glycerate 3-Phosphotransferase Ec:2.7.1.31
   ATP + D-glycerate => 3-Phospho-D-glycerate + ADP + H+  (cytosol)
   Genes: 6666666.58908.peg.1433

2. Isocitrate:NADP+ Oxidoreductase (Decarboxylating) Ec:1.1.1.42
   Isocitrate + NADP+ <=> oxalatosuccinate(3-) + H+ + NADPH  (cytosol)
   Genes: 6666666.58908.peg.1649

3. Oxalosuccinate:NADP+ Oxidoreductase (Decarboxylating) Ec:1.1.1.42
   oxalatosuccinate(3-) + H+ => 2-Oxoglutarate + CO2  (cytosol)
   Genes: 6666666.58908.peg.1649